Reactions with no subsystem in an organism or community that the file does not name (part 2 of 2)
Subsystem of ecoli_deFBA (HannesBaukmann/pyrrrateFBA), a genome-scale metabolic model of an organism or community that the file does not name. It holds 157 reactions and 135 genes.

105. T_GPSAR
   339 amino acid + 1017 ATP → Glycerol-3-phosphate-dehydrogenase-[NAD(P)+] + 339 AMP + 339 Pyrophosphate + 678 ADP + 678 Phosphate (inorganic)  (cytosol)
   Genes: rplA, rplB, rplC, rplD, rplE, rplF, rplI, rplJ, rplK, rplL, rplM, rplN, rplO, rplP, rplQ, rplR, rplS, rplT, rplU, rplV, rplW, rplX, rplY, rpmA, rpmB, rpmC, rpmD, rpmE, rpmF, rpmG, rpmH, rpmI, rpmJ, rpsA, rpsB, rpsC, rpsD, rpsE, rpsF, rpsG, rpsH, rpsI, rpsJ, rpsK, rpsL, rpsM, rpsN, rpsO, rpsP, rpsQ, rpsR, rpsS, rpsT, rpsU_R

106. T_ICDAR
   416 amino acid + 1248 ATP → Isocitrate dehydrogenase + 416 AMP + 416 Pyrophosphate + 832 ADP + 832 Phosphate (inorganic)  (cytosol)
   Genes: rplA, rplB, rplC, rplD, rplE, rplF, rplI, rplJ, rplK, rplL, rplM, rplN, rplO, rplP, rplQ, rplR, rplS, rplT, rplU, rplV, rplW, rplX, rplY, rpmA, rpmB, rpmC, rpmD, rpmE, rpmF, rpmG, rpmH, rpmI, rpmJ, rpsA, rpsB, rpsC, rpsD, rpsE, rpsF, rpsG, rpsH, rpsI, rpsJ, rpsK, rpsL, rpsM, rpsN, rpsO, rpsP, rpsQ, rpsR, rpsS, rpsT, rpsU_R

107. T_LACZ
   1024 amino acid + 3072 ATP → Beta-galactosidase (LACTase) + 1024 AMP + 1024 Pyrophosphate + 2048 ADP + 2048 Phosphate (inorganic)  (cytosol)
   Genes: rplA, rplB, rplC, rplD, rplE, rplF, rplI, rplJ, rplK, rplL, rplM, rplN, rplO, rplP, rplQ, rplR, rplS, rplT, rplU, rplV, rplW, rplX, rplY, rpmA, rpmB, rpmC, rpmD, rpmE, rpmF, rpmG, rpmH, rpmI, rpmJ, rpsA, rpsB, rpsC, rpsD, rpsE, rpsF, rpsG, rpsH, rpsI, rpsJ, rpsK, rpsL, rpsM, rpsN, rpsO, rpsP, rpsQ, rpsR, rpsS, rpsT, rpsU_R

108. T_MAEB
   759 amino acid + 2277 ATP → Malic enzyme (NADP) + 759 AMP + 759 Pyrophosphate + 1518 ADP + 1518 Phosphate (inorganic)  (cytosol)
   Genes: rplA, rplB, rplC, rplD, rplE, rplF, rplI, rplJ, rplK, rplL, rplM, rplN, rplO, rplP, rplQ, rplR, rplS, rplT, rplU, rplV, rplW, rplX, rplY, rpmA, rpmB, rpmC, rpmD, rpmE, rpmF, rpmG, rpmH, rpmI, rpmJ, rpsA, rpsB, rpsC, rpsD, rpsE, rpsF, rpsG, rpsH, rpsI, rpsJ, rpsK, rpsL, rpsM, rpsN, rpsO, rpsP, rpsQ, rpsR, rpsS, rpsT, rpsU_R

109. T_MDHR
   312 amino acid + 936 ATP → Malate dehydrogenase + 312 AMP + 312 Pyrophosphate + 624 ADP + 624 Phosphate (inorganic)  (cytosol)
   Genes: rplA, rplB, rplC, rplD, rplE, rplF, rplI, rplJ, rplK, rplL, rplM, rplN, rplO, rplP, rplQ, rplR, rplS, rplT, rplU, rplV, rplW, rplX, rplY, rpmA, rpmB, rpmC, rpmD, rpmE, rpmF, rpmG, rpmH, rpmI, rpmJ, rpsA, rpsB, rpsC, rpsD, rpsE, rpsF, rpsG, rpsH, rpsI, rpsJ, rpsK, rpsL, rpsM, rpsN, rpsO, rpsP, rpsQ, rpsR, rpsS, rpsT, rpsU_R

110. T_NDH
   434 amino acid + 1302 ATP → NADH dehydrogenase II + 434 AMP + 434 Pyrophosphate + 868 ADP + 868 Phosphate (inorganic)  (cytosol)
   Genes: rplA, rplB, rplC, rplD, rplE, rplF, rplI, rplJ, rplK, rplL, rplM, rplN, rplO, rplP, rplQ, rplR, rplS, rplT, rplU, rplV, rplW, rplX, rplY, rpmA, rpmB, rpmC, rpmD, rpmE, rpmF, rpmG, rpmH, rpmI, rpmJ, rpsA, rpsB, rpsC, rpsD, rpsE, rpsF, rpsG, rpsH, rpsI, rpsJ, rpsK, rpsL, rpsM, rpsN, rpsO, rpsP, rpsQ, rpsR, rpsS, rpsT, rpsU_R

111. T_NUOA
   4282 amino acid + 12846 ATP → NADH dehydrogenase I + 4282 AMP + 4282 Pyrophosphate + 8564 ADP + 8564 Phosphate (inorganic)  (cytosol)
   Genes: rplA, rplB, rplC, rplD, rplE, rplF, rplI, rplJ, rplK, rplL, rplM, rplN, rplO, rplP, rplQ, rplR, rplS, rplT, rplU, rplV, rplW, rplX, rplY, rpmA, rpmB, rpmC, rpmD, rpmE, rpmF, rpmG, rpmH, rpmI, rpmJ, rpsA, rpsB, rpsC, rpsD, rpsE, rpsF, rpsG, rpsH, rpsI, rpsJ, rpsK, rpsL, rpsM, rpsN, rpsO, rpsP, rpsQ, rpsR, rpsS, rpsT, rpsU_R

112. T_PCKA
   540 amino acid + 1620 ATP → Phosphoenolpyruvate carboxykinase + 540 AMP + 540 Pyrophosphate + 1080 ADP + 1080 Phosphate (inorganic)  (cytosol)
   Genes: rplA, rplB, rplC, rplD, rplE, rplF, rplI, rplJ, rplK, rplL, rplM, rplN, rplO, rplP, rplQ, rplR, rplS, rplT, rplU, rplV, rplW, rplX, rplY, rpmA, rpmB, rpmC, rpmD, rpmE, rpmF, rpmG, rpmH, rpmI, rpmJ, rpsA, rpsB, rpsC, rpsD, rpsE, rpsF, rpsG, rpsH, rpsI, rpsJ, rpsK, rpsL, rpsM, rpsN, rpsO, rpsP, rpsQ, rpsR, rpsS, rpsT, rpsU_R

113. T_PFKA
   320 amino acid + 960 ATP → Phosphofructokinase + 320 AMP + 320 Pyrophosphate + 640 ADP + 640 Phosphate (inorganic)  (cytosol)
   Genes: rplA, rplB, rplC, rplD, rplE, rplF, rplI, rplJ, rplK, rplL, rplM, rplN, rplO, rplP, rplQ, rplR, rplS, rplT, rplU, rplV, rplW, rplX, rplY, rpmA, rpmB, rpmC, rpmD, rpmE, rpmF, rpmG, rpmH, rpmI, rpmJ, rpsA, rpsB, rpsC, rpsD, rpsE, rpsF, rpsG, rpsH, rpsI, rpsJ, rpsK, rpsL, rpsM, rpsN, rpsO, rpsP, rpsQ, rpsR, rpsS, rpsT, rpsU_R

114. T_PFKB
   309 amino acid + 927 ATP → Phosphofructokinase B + 309 AMP + 309 Pyrophosphate + 618 ADP + 618 Phosphate (inorganic)  (cytosol)
   Genes: rplA, rplB, rplC, rplD, rplE, rplF, rplI, rplJ, rplK, rplL, rplM, rplN, rplO, rplP, rplQ, rplR, rplS, rplT, rplU, rplV, rplW, rplX, rplY, rpmA, rpmB, rpmC, rpmD, rpmE, rpmF, rpmG, rpmH, rpmI, rpmJ, rpsA, rpsB, rpsC, rpsD, rpsE, rpsF, rpsG, rpsH, rpsI, rpsJ, rpsK, rpsL, rpsM, rpsN, rpsO, rpsP, rpsQ, rpsR, rpsS, rpsT, rpsU_R

115. T_PFLA
   1006 amino acid + 3018 ATP → Pyruvate formate lyase 1 + 1006 AMP + 1006 Pyrophosphate + 2012 ADP + 2012 Phosphate (inorganic)  (cytosol)
   Genes: rplA, rplB, rplC, rplD, rplE, rplF, rplI, rplJ, rplK, rplL, rplM, rplN, rplO, rplP, rplQ, rplR, rplS, rplT, rplU, rplV, rplW, rplX, rplY, rpmA, rpmB, rpmC, rpmD, rpmE, rpmF, rpmG, rpmH, rpmI, rpmJ, rpsA, rpsB, rpsC, rpsD, rpsE, rpsF, rpsG, rpsH, rpsI, rpsJ, rpsK, rpsL, rpsM, rpsN, rpsO, rpsP, rpsQ, rpsR, rpsS, rpsT, rpsU_R

116. T_PFLC
   1057 amino acid + 3171 ATP → Pyruvate formate lyase 2 + 1057 AMP + 1057 Pyrophosphate + 2114 ADP + 2114 Phosphate (inorganic)  (cytosol)
   Genes: rplA, rplB, rplC, rplD, rplE, rplF, rplI, rplJ, rplK, rplL, rplM, rplN, rplO, rplP, rplQ, rplR, rplS, rplT, rplU, rplV, rplW, rplX, rplY, rpmA, rpmB, rpmC, rpmD, rpmE, rpmF, rpmG, rpmH, rpmI, rpmJ, rpsA, rpsB, rpsC, rpsD, rpsE, rpsF, rpsG, rpsH, rpsI, rpsJ, rpsK, rpsL, rpsM, rpsN, rpsO, rpsP, rpsQ, rpsR, rpsS, rpsT, rpsU_R

117. T_PGIR
   549 amino acid + 1647 ATP → Phosphoglucose isomerase + 549 AMP + 549 Pyrophosphate + 1098 ADP + 1098 Phosphate (inorganic)  (cytosol)
   Genes: rplA, rplB, rplC, rplD, rplE, rplF, rplI, rplJ, rplK, rplL, rplM, rplN, rplO, rplP, rplQ, rplR, rplS, rplT, rplU, rplV, rplW, rplX, rplY, rpmA, rpmB, rpmC, rpmD, rpmE, rpmF, rpmG, rpmH, rpmI, rpmJ, rpsA, rpsB, rpsC, rpsD, rpsE, rpsF, rpsG, rpsH, rpsI, rpsJ, rpsK, rpsL, rpsM, rpsN, rpsO, rpsP, rpsQ, rpsR, rpsS, rpsT, rpsU_R

118. T_PGKR
   387 amino acid + 1161 ATP → Phosphoglycerate kinase + 387 AMP + 387 Pyrophosphate + 774 ADP + 774 Phosphate (inorganic)  (cytosol)
   Genes: rplA, rplB, rplC, rplD, rplE, rplF, rplI, rplJ, rplK, rplL, rplM, rplN, rplO, rplP, rplQ, rplR, rplS, rplT, rplU, rplV, rplW, rplX, rplY, rpmA, rpmB, rpmC, rpmD, rpmE, rpmF, rpmG, rpmH, rpmI, rpmJ, rpsA, rpsB, rpsC, rpsD, rpsE, rpsF, rpsG, rpsH, rpsI, rpsJ, rpsK, rpsL, rpsM, rpsN, rpsO, rpsP, rpsQ, rpsR, rpsS, rpsT, rpsU_R

119. T_PGL
   331 amino acid + 993 ATP → 6-Phosphogluconolactonase + 331 AMP + 331 Pyrophosphate + 662 ADP + 662 Phosphate (inorganic)  (cytosol)
   Genes: rplA, rplB, rplC, rplD, rplE, rplF, rplI, rplJ, rplK, rplL, rplM, rplN, rplO, rplP, rplQ, rplR, rplS, rplT, rplU, rplV, rplW, rplX, rplY, rpmA, rpmB, rpmC, rpmD, rpmE, rpmF, rpmG, rpmH, rpmI, rpmJ, rpsA, rpsB, rpsC, rpsD, rpsE, rpsF, rpsG, rpsH, rpsI, rpsJ, rpsK, rpsL, rpsM, rpsN, rpsO, rpsP, rpsQ, rpsR, rpsS, rpsT, rpsU_R

120. T_PGMR
   546 amino acid + 1638 ATP → Phosphoglucomutase + 546 AMP + 546 Pyrophosphate + 1092 ADP + 1092 Phosphate (inorganic)  (cytosol)
   Genes: rplA, rplB, rplC, rplD, rplE, rplF, rplI, rplJ, rplK, rplL, rplM, rplN, rplO, rplP, rplQ, rplR, rplS, rplT, rplU, rplV, rplW, rplX, rplY, rpmA, rpmB, rpmC, rpmD, rpmE, rpmF, rpmG, rpmH, rpmI, rpmJ, rpsA, rpsB, rpsC, rpsD, rpsE, rpsF, rpsG, rpsH, rpsI, rpsJ, rpsK, rpsL, rpsM, rpsN, rpsO, rpsP, rpsQ, rpsR, rpsS, rpsT, rpsU_R

121. T_PNTA1
   972 amino acid + 2916 ATP → Pyridine nucleotide transhydrogenase + 972 AMP + 972 Pyrophosphate + 1944 ADP + 1944 Phosphate (inorganic)  (cytosol)
   Genes: rplA, rplB, rplC, rplD, rplE, rplF, rplI, rplJ, rplK, rplL, rplM, rplN, rplO, rplP, rplQ, rplR, rplS, rplT, rplU, rplV, rplW, rplX, rplY, rpmA, rpmB, rpmC, rpmD, rpmE, rpmF, rpmG, rpmH, rpmI, rpmJ, rpsA, rpsB, rpsC, rpsD, rpsE, rpsF, rpsG, rpsH, rpsI, rpsJ, rpsK, rpsL, rpsM, rpsN, rpsO, rpsP, rpsQ, rpsR, rpsS, rpsT, rpsU_R

122. T_PNTA2
   972 amino acid + 2916 ATP → Pyridine nucleotide transhydrogenase + 972 AMP + 972 Pyrophosphate + 1944 ADP + 1944 Phosphate (inorganic)  (cytosol)
   Genes: rplA, rplB, rplC, rplD, rplE, rplF, rplI, rplJ, rplK, rplL, rplM, rplN, rplO, rplP, rplQ, rplR, rplS, rplT, rplU, rplV, rplW, rplX, rplY, rpmA, rpmB, rpmC, rpmD, rpmE, rpmF, rpmG, rpmH, rpmI, rpmJ, rpsA, rpsB, rpsC, rpsD, rpsE, rpsF, rpsG, rpsH, rpsI, rpsJ, rpsK, rpsL, rpsM, rpsN, rpsO, rpsP, rpsQ, rpsR, rpsS, rpsT, rpsU_R

123. T_PPA
   176 amino acid + 528 ATP → Inorganic pyrophosphatase + 176 AMP + 176 Pyrophosphate + 352 ADP + 352 Phosphate (inorganic)  (cytosol)
   Genes: rplA, rplB, rplC, rplD, rplE, rplF, rplI, rplJ, rplK, rplL, rplM, rplN, rplO, rplP, rplQ, rplR, rplS, rplT, rplU, rplV, rplW, rplX, rplY, rpmA, rpmB, rpmC, rpmD, rpmE, rpmF, rpmG, rpmH, rpmI, rpmJ, rpsA, rpsB, rpsC, rpsD, rpsE, rpsF, rpsG, rpsH, rpsI, rpsJ, rpsK, rpsL, rpsM, rpsN, rpsO, rpsP, rpsQ, rpsR, rpsS, rpsT, rpsU_R

124. T_PPC
   883 amino acid + 2649 ATP → Phosphoenolpyruvate carboxylase + 883 AMP + 883 Pyrophosphate + 1766 ADP + 1766 Phosphate (inorganic)  (cytosol)
   Genes: rplA, rplB, rplC, rplD, rplE, rplF, rplI, rplJ, rplK, rplL, rplM, rplN, rplO, rplP, rplQ, rplR, rplS, rplT, rplU, rplV, rplW, rplX, rplY, rpmA, rpmB, rpmC, rpmD, rpmE, rpmF, rpmG, rpmH, rpmI, rpmJ, rpsA, rpsB, rpsC, rpsD, rpsE, rpsF, rpsG, rpsH, rpsI, rpsJ, rpsK, rpsL, rpsM, rpsN, rpsO, rpsP, rpsQ, rpsR, rpsS, rpsT, rpsU_R

125. T_PPSA
   792 amino acid + 2376 ATP → Phosphoenolpyruvate synthase + 792 AMP + 792 Pyrophosphate + 1584 ADP + 1584 Phosphate (inorganic)  (cytosol)
   Genes: rplA, rplB, rplC, rplD, rplE, rplF, rplI, rplJ, rplK, rplL, rplM, rplN, rplO, rplP, rplQ, rplR, rplS, rplT, rplU, rplV, rplW, rplX, rplY, rpmA, rpmB, rpmC, rpmD, rpmE, rpmF, rpmG, rpmH, rpmI, rpmJ, rpsA, rpsB, rpsC, rpsD, rpsE, rpsF, rpsG, rpsH, rpsI, rpsJ, rpsK, rpsL, rpsM, rpsN, rpsO, rpsP, rpsQ, rpsR, rpsS, rpsT, rpsU_R

126. T_PTAR
   714 amino acid + 2142 ATP → Phosphotransacetylase + 714 AMP + 714 Pyrophosphate + 1428 ADP + 1428 Phosphate (inorganic)  (cytosol)
   Genes: rplA, rplB, rplC, rplD, rplE, rplF, rplI, rplJ, rplK, rplL, rplM, rplN, rplO, rplP, rplQ, rplR, rplS, rplT, rplU, rplV, rplW, rplX, rplY, rpmA, rpmB, rpmC, rpmD, rpmE, rpmF, rpmG, rpmH, rpmI, rpmJ, rpsA, rpsB, rpsC, rpsD, rpsE, rpsF, rpsG, rpsH, rpsI, rpsJ, rpsK, rpsL, rpsM, rpsN, rpsO, rpsP, rpsQ, rpsR, rpsS, rpsT, rpsU_R

127. T_PYKA
   480 amino acid + 1440 ATP → Pyruvate Kinase II + 480 AMP + 480 Pyrophosphate + 960 ADP + 960 Phosphate (inorganic)  (cytosol)
   Genes: rplA, rplB, rplC, rplD, rplE, rplF, rplI, rplJ, rplK, rplL, rplM, rplN, rplO, rplP, rplQ, rplR, rplS, rplT, rplU, rplV, rplW, rplX, rplY, rpmA, rpmB, rpmC, rpmD, rpmE, rpmF, rpmG, rpmH, rpmI, rpmJ, rpsA, rpsB, rpsC, rpsD, rpsE, rpsF, rpsG, rpsH, rpsI, rpsJ, rpsK, rpsL, rpsM, rpsN, rpsO, rpsP, rpsQ, rpsR, rpsS, rpsT, rpsU_R

128. T_PYKF
   470 amino acid + 1410 ATP → Pyruvate Kinase I + 470 AMP + 470 Pyrophosphate + 940 ADP + 940 Phosphate (inorganic)  (cytosol)
   Genes: rplA, rplB, rplC, rplD, rplE, rplF, rplI, rplJ, rplK, rplL, rplM, rplN, rplO, rplP, rplQ, rplR, rplS, rplT, rplU, rplV, rplW, rplX, rplY, rpmA, rpmB, rpmC, rpmD, rpmE, rpmF, rpmG, rpmH, rpmI, rpmJ, rpsA, rpsB, rpsC, rpsD, rpsE, rpsF, rpsG, rpsH, rpsI, rpsJ, rpsK, rpsL, rpsM, rpsN, rpsO, rpsP, rpsQ, rpsR, rpsS, rpsT, rpsU_R

129. T_RBSK
   309 amino acid + 927 ATP → Ribokinase + 309 AMP + 309 Pyrophosphate + 618 ADP + 618 Phosphate (inorganic)  (cytosol)
   Genes: rplA, rplB, rplC, rplD, rplE, rplF, rplI, rplJ, rplK, rplL, rplM, rplN, rplO, rplP, rplQ, rplR, rplS, rplT, rplU, rplV, rplW, rplX, rplY, rpmA, rpmB, rpmC, rpmD, rpmE, rpmF, rpmG, rpmH, rpmI, rpmJ, rpsA, rpsB, rpsC, rpsD, rpsE, rpsF, rpsG, rpsH, rpsI, rpsJ, rpsK, rpsL, rpsM, rpsN, rpsO, rpsP, rpsQ, rpsR, rpsS, rpsT, rpsU_R

130. T_RPER
   225 amino acid + 675 ATP → Ribulose phosphate 3-epimerase + 225 AMP + 225 Pyrophosphate + 450 ADP + 450 Phosphate (inorganic)  (cytosol)
   Genes: rplA, rplB, rplC, rplD, rplE, rplF, rplI, rplJ, rplK, rplL, rplM, rplN, rplO, rplP, rplQ, rplR, rplS, rplT, rplU, rplV, rplW, rplX, rplY, rpmA, rpmB, rpmC, rpmD, rpmE, rpmF, rpmG, rpmH, rpmI, rpmJ, rpsA, rpsB, rpsC, rpsD, rpsE, rpsF, rpsG, rpsH, rpsI, rpsJ, rpsK, rpsL, rpsM, rpsN, rpsO, rpsP, rpsQ, rpsR, rpsS, rpsT, rpsU_R

131. T_RPIAR
   219 amino acid + 657 ATP → Ribose-5-phosphate isomerase A + 219 AMP + 219 Pyrophosphate + 438 ADP + 438 Phosphate (inorganic)  (cytosol)
   Genes: rplA, rplB, rplC, rplD, rplE, rplF, rplI, rplJ, rplK, rplL, rplM, rplN, rplO, rplP, rplQ, rplR, rplS, rplT, rplU, rplV, rplW, rplX, rplY, rpmA, rpmB, rpmC, rpmD, rpmE, rpmF, rpmG, rpmH, rpmI, rpmJ, rpsA, rpsB, rpsC, rpsD, rpsE, rpsF, rpsG, rpsH, rpsI, rpsJ, rpsK, rpsL, rpsM, rpsN, rpsO, rpsP, rpsQ, rpsR, rpsS, rpsT, rpsU_R

132. T_RPIBR
   149 amino acid + 447 ATP → Ribose-5-phosphate isomerase B + 149 AMP + 149 Pyrophosphate + 298 ADP + 298 Phosphate (inorganic)  (cytosol)
   Genes: rplA, rplB, rplC, rplD, rplE, rplF, rplI, rplJ, rplK, rplL, rplM, rplN, rplO, rplP, rplQ, rplR, rplS, rplT, rplU, rplV, rplW, rplX, rplY, rpmA, rpmB, rpmC, rpmD, rpmE, rpmF, rpmG, rpmH, rpmI, rpmJ, rpsA, rpsB, rpsC, rpsD, rpsE, rpsF, rpsG, rpsH, rpsI, rpsJ, rpsK, rpsL, rpsM, rpsN, rpsO, rpsP, rpsQ, rpsR, rpsS, rpsT, rpsU_R

133. T_SDHA1
   1070 amino acid + 3210 ATP → Succinate dehydrogenase + 1070 AMP + 1070 Pyrophosphate + 2140 ADP + 2140 Phosphate (inorganic)  (cytosol)
   Genes: rplA, rplB, rplC, rplD, rplE, rplF, rplI, rplJ, rplK, rplL, rplM, rplN, rplO, rplP, rplQ, rplR, rplS, rplT, rplU, rplV, rplW, rplX, rplY, rpmA, rpmB, rpmC, rpmD, rpmE, rpmF, rpmG, rpmH, rpmI, rpmJ, rpsA, rpsB, rpsC, rpsD, rpsE, rpsF, rpsG, rpsH, rpsI, rpsJ, rpsK, rpsL, rpsM, rpsN, rpsO, rpsP, rpsQ, rpsR, rpsS, rpsT, rpsU_R

134. T_SDHA2
   1070 amino acid + 3210 ATP → Succinate dehydrogenase complex + 1070 AMP + 1070 Pyrophosphate + 2140 ADP + 2140 Phosphate (inorganic)  (cytosol)
   Genes: rplA, rplB, rplC, rplD, rplE, rplF, rplI, rplJ, rplK, rplL, rplM, rplN, rplO, rplP, rplQ, rplR, rplS, rplT, rplU, rplV, rplW, rplX, rplY, rpmA, rpmB, rpmC, rpmD, rpmE, rpmF, rpmG, rpmH, rpmI, rpmJ, rpsA, rpsB, rpsC, rpsD, rpsE, rpsF, rpsG, rpsH, rpsI, rpsJ, rpsK, rpsL, rpsM, rpsN, rpsO, rpsP, rpsQ, rpsR, rpsS, rpsT, rpsU_R

135. T_SFCA
   565 amino acid + 1695 ATP → Malic enzyme (NAD) + 565 AMP + 565 Pyrophosphate + 1130 ADP + 1130 Phosphate (inorganic)  (cytosol)
   Genes: rplA, rplB, rplC, rplD, rplE, rplF, rplI, rplJ, rplK, rplL, rplM, rplN, rplO, rplP, rplQ, rplR, rplS, rplT, rplU, rplV, rplW, rplX, rplY, rpmA, rpmB, rpmC, rpmD, rpmE, rpmF, rpmG, rpmH, rpmI, rpmJ, rpsA, rpsB, rpsC, rpsD, rpsE, rpsF, rpsG, rpsH, rpsI, rpsJ, rpsK, rpsL, rpsM, rpsN, rpsO, rpsP, rpsQ, rpsR, rpsS, rpsT, rpsU_R

136. T_SUCA
   1812 amino acid + 5436 ATP → 2-Ketoglutarate dehyrogenase + 1812 AMP + 1812 Pyrophosphate + 3624 ADP + 3624 Phosphate (inorganic)  (cytosol)
   Genes: rplA, rplB, rplC, rplD, rplE, rplF, rplI, rplJ, rplK, rplL, rplM, rplN, rplO, rplP, rplQ, rplR, rplS, rplT, rplU, rplV, rplW, rplX, rplY, rpmA, rpmB, rpmC, rpmD, rpmE, rpmF, rpmG, rpmH, rpmI, rpmJ, rpsA, rpsB, rpsC, rpsD, rpsE, rpsF, rpsG, rpsH, rpsI, rpsJ, rpsK, rpsL, rpsM, rpsN, rpsO, rpsP, rpsQ, rpsR, rpsS, rpsT, rpsU_R

137. T_SUCCR
   677 amino acid + 2031 ATP → Succinyl-CoA synthetase + 677 AMP + 677 Pyrophosphate + 1354 ADP + 1354 Phosphate (inorganic)  (cytosol)
   Genes: rplA, rplB, rplC, rplD, rplE, rplF, rplI, rplJ, rplK, rplL, rplM, rplN, rplO, rplP, rplQ, rplR, rplS, rplT, rplU, rplV, rplW, rplX, rplY, rpmA, rpmB, rpmC, rpmD, rpmE, rpmF, rpmG, rpmH, rpmI, rpmJ, rpsA, rpsB, rpsC, rpsD, rpsE, rpsF, rpsG, rpsH, rpsI, rpsJ, rpsK, rpsL, rpsM, rpsN, rpsO, rpsP, rpsQ, rpsR, rpsS, rpsT, rpsU_R

138. T_TALAR
   316 amino acid + 948 ATP → Transaldolase A + 316 AMP + 316 Pyrophosphate + 632 ADP + 632 Phosphate (inorganic)  (cytosol)
   Genes: rplA, rplB, rplC, rplD, rplE, rplF, rplI, rplJ, rplK, rplL, rplM, rplN, rplO, rplP, rplQ, rplR, rplS, rplT, rplU, rplV, rplW, rplX, rplY, rpmA, rpmB, rpmC, rpmD, rpmE, rpmF, rpmG, rpmH, rpmI, rpmJ, rpsA, rpsB, rpsC, rpsD, rpsE, rpsF, rpsG, rpsH, rpsI, rpsJ, rpsK, rpsL, rpsM, rpsN, rpsO, rpsP, rpsQ, rpsR, rpsS, rpsT, rpsU_R

139. T_TALBR
   317 amino acid + 951 ATP → Transaldolase B + 317 AMP + 317 Pyrophosphate + 634 ADP + 634 Phosphate (inorganic)  (cytosol)
   Genes: rplA, rplB, rplC, rplD, rplE, rplF, rplI, rplJ, rplK, rplL, rplM, rplN, rplO, rplP, rplQ, rplR, rplS, rplT, rplU, rplV, rplW, rplX, rplY, rpmA, rpmB, rpmC, rpmD, rpmE, rpmF, rpmG, rpmH, rpmI, rpmJ, rpsA, rpsB, rpsC, rpsD, rpsE, rpsF, rpsG, rpsH, rpsI, rpsJ, rpsK, rpsL, rpsM, rpsN, rpsO, rpsP, rpsQ, rpsR, rpsS, rpsT, rpsU_R

140. T_TKTA1R
   663 amino acid + 1989 ATP → Transketolase I + 663 AMP + 663 Pyrophosphate + 1326 ADP + 1326 Phosphate (inorganic)  (cytosol)
   Genes: rplA, rplB, rplC, rplD, rplE, rplF, rplI, rplJ, rplK, rplL, rplM, rplN, rplO, rplP, rplQ, rplR, rplS, rplT, rplU, rplV, rplW, rplX, rplY, rpmA, rpmB, rpmC, rpmD, rpmE, rpmF, rpmG, rpmH, rpmI, rpmJ, rpsA, rpsB, rpsC, rpsD, rpsE, rpsF, rpsG, rpsH, rpsI, rpsJ, rpsK, rpsL, rpsM, rpsN, rpsO, rpsP, rpsQ, rpsR, rpsS, rpsT, rpsU_R

141. T_TKTA2R
   663 amino acid + 1989 ATP → Transketolase I + 663 AMP + 663 Pyrophosphate + 1326 ADP + 1326 Phosphate (inorganic)  (cytosol)
   Genes: rplA, rplB, rplC, rplD, rplE, rplF, rplI, rplJ, rplK, rplL, rplM, rplN, rplO, rplP, rplQ, rplR, rplS, rplT, rplU, rplV, rplW, rplX, rplY, rpmA, rpmB, rpmC, rpmD, rpmE, rpmF, rpmG, rpmH, rpmI, rpmJ, rpsA, rpsB, rpsC, rpsD, rpsE, rpsF, rpsG, rpsH, rpsI, rpsJ, rpsK, rpsL, rpsM, rpsN, rpsO, rpsP, rpsQ, rpsR, rpsS, rpsT, rpsU_R

142. T_TKTB1R
   667 amino acid + 2001 ATP → Transketolase II + 667 AMP + 667 Pyrophosphate + 1334 ADP + 1334 Phosphate (inorganic)  (cytosol)
   Genes: rplA, rplB, rplC, rplD, rplE, rplF, rplI, rplJ, rplK, rplL, rplM, rplN, rplO, rplP, rplQ, rplR, rplS, rplT, rplU, rplV, rplW, rplX, rplY, rpmA, rpmB, rpmC, rpmD, rpmE, rpmF, rpmG, rpmH, rpmI, rpmJ, rpsA, rpsB, rpsC, rpsD, rpsE, rpsF, rpsG, rpsH, rpsI, rpsJ, rpsK, rpsL, rpsM, rpsN, rpsO, rpsP, rpsQ, rpsR, rpsS, rpsT, rpsU_R

143. T_TKTB2R
   667 amino acid + 2001 ATP → Transketolase II + 667 AMP + 667 Pyrophosphate + 1334 ADP + 1334 Phosphate (inorganic)  (cytosol)
   Genes: rplA, rplB, rplC, rplD, rplE, rplF, rplI, rplJ, rplK, rplL, rplM, rplN, rplO, rplP, rplQ, rplR, rplS, rplT, rplU, rplV, rplW, rplX, rplY, rpmA, rpmB, rpmC, rpmD, rpmE, rpmF, rpmG, rpmH, rpmI, rpmJ, rpsA, rpsB, rpsC, rpsD, rpsE, rpsF, rpsG, rpsH, rpsI, rpsJ, rpsK, rpsL, rpsM, rpsN, rpsO, rpsP, rpsQ, rpsR, rpsS, rpsT, rpsU_R

144. T_TPIAR
   255 amino acid + 765 ATP → Triosphosphate Isomerase + 255 AMP + 255 Pyrophosphate + 510 ADP + 510 Phosphate (inorganic)  (cytosol)
   Genes: rplA, rplB, rplC, rplD, rplE, rplF, rplI, rplJ, rplK, rplL, rplM, rplN, rplO, rplP, rplQ, rplR, rplS, rplT, rplU, rplV, rplW, rplX, rplY, rpmA, rpmB, rpmC, rpmD, rpmE, rpmF, rpmG, rpmH, rpmI, rpmJ, rpsA, rpsB, rpsC, rpsD, rpsE, rpsF, rpsG, rpsH, rpsI, rpsJ, rpsK, rpsL, rpsM, rpsN, rpsO, rpsP, rpsQ, rpsR, rpsS, rpsT, rpsU_R

145. T_ZWFR
   491 amino acid + 1473 ATP → Glucose 6-phosphate-1-dehydrogenase + 491 AMP + 491 Pyrophosphate + 982 ADP + 982 Phosphate (inorganic)  (cytosol)
   Genes: rplA, rplB, rplC, rplD, rplE, rplF, rplI, rplJ, rplK, rplL, rplM, rplN, rplO, rplP, rplQ, rplR, rplS, rplT, rplU, rplV, rplW, rplX, rplY, rpmA, rpmB, rpmC, rpmD, rpmE, rpmF, rpmG, rpmH, rpmI, rpmJ, rpsA, rpsB, rpsC, rpsD, rpsE, rpsF, rpsG, rpsH, rpsI, rpsJ, rpsK, rpsL, rpsM, rpsN, rpsO, rpsP, rpsQ, rpsR, rpsS, rpsT, rpsU_R

146. T_FORUPR
   285 amino acid + 855 ATP → Formate transport + 285 AMP + 285 Pyrophosphate + 570 ADP + 570 Phosphate (inorganic)  (cytosol)
   Genes: rplA, rplB, rplC, rplD, rplE, rplF, rplI, rplJ, rplK, rplL, rplM, rplN, rplO, rplP, rplQ, rplR, rplS, rplT, rplU, rplV, rplW, rplX, rplY, rpmA, rpmB, rpmC, rpmD, rpmE, rpmF, rpmG, rpmH, rpmI, rpmJ, rpsA, rpsB, rpsC, rpsD, rpsE, rpsF, rpsG, rpsH, rpsI, rpsJ, rpsK, rpsL, rpsM, rpsN, rpsO, rpsP, rpsQ, rpsR, rpsS, rpsT, rpsU_R

147. T_GLCPTS
   1306 amino acid + 3918 ATP → Glucose transport + 1306 AMP + 1306 Pyrophosphate + 2612 ADP + 2612 Phosphate (inorganic)  (cytosol)
   Genes: rplA, rplB, rplC, rplD, rplE, rplF, rplI, rplJ, rplK, rplL, rplM, rplN, rplO, rplP, rplQ, rplR, rplS, rplT, rplU, rplV, rplW, rplX, rplY, rpmA, rpmB, rpmC, rpmD, rpmE, rpmF, rpmG, rpmH, rpmI, rpmJ, rpsA, rpsB, rpsC, rpsD, rpsE, rpsF, rpsG, rpsH, rpsI, rpsJ, rpsK, rpsL, rpsM, rpsN, rpsO, rpsP, rpsQ, rpsR, rpsS, rpsT, rpsU_R

148. T_GLCUP
   464 amino acid + 1392 ATP → Glucose transport (low affinity) + 464 AMP + 464 Pyrophosphate + 928 ADP + 928 Phosphate (inorganic)  (cytosol)
   Genes: rplA, rplB, rplC, rplD, rplE, rplF, rplI, rplJ, rplK, rplL, rplM, rplN, rplO, rplP, rplQ, rplR, rplS, rplT, rplU, rplV, rplW, rplX, rplY, rpmA, rpmB, rpmC, rpmD, rpmE, rpmF, rpmG, rpmH, rpmI, rpmJ, rpsA, rpsB, rpsC, rpsD, rpsE, rpsF, rpsG, rpsH, rpsI, rpsJ, rpsK, rpsL, rpsM, rpsN, rpsO, rpsP, rpsQ, rpsR, rpsS, rpsT, rpsU_R

149. T_GLUPR
   281 amino acid + 843 ATP → Glycerol transporter + 281 AMP + 281 Pyrophosphate + 562 ADP + 562 Phosphate (inorganic)  (cytosol)
   Genes: rplA, rplB, rplC, rplD, rplE, rplF, rplI, rplJ, rplK, rplL, rplM, rplN, rplO, rplP, rplQ, rplR, rplS, rplT, rplU, rplV, rplW, rplX, rplY, rpmA, rpmB, rpmC, rpmD, rpmE, rpmF, rpmG, rpmH, rpmI, rpmJ, rpsA, rpsB, rpsC, rpsD, rpsE, rpsF, rpsG, rpsH, rpsI, rpsJ, rpsK, rpsL, rpsM, rpsN, rpsO, rpsP, rpsQ, rpsR, rpsS, rpsT, rpsU_R

150. T_LACYR
   417 amino acid + 1251 ATP → Lactose permease + 417 AMP + 417 Pyrophosphate + 834 ADP + 834 Phosphate (inorganic)  (cytosol)
   Genes: rplA, rplB, rplC, rplD, rplE, rplF, rplI, rplJ, rplK, rplL, rplM, rplN, rplO, rplP, rplQ, rplR, rplS, rplT, rplU, rplV, rplW, rplX, rplY, rpmA, rpmB, rpmC, rpmD, rpmE, rpmF, rpmG, rpmH, rpmI, rpmJ, rpsA, rpsB, rpsC, rpsD, rpsE, rpsF, rpsG, rpsH, rpsI, rpsJ, rpsK, rpsL, rpsM, rpsN, rpsO, rpsP, rpsQ, rpsR, rpsS, rpsT, rpsU_R

151. T_PIUP2R
   998 amino acid + 2994 ATP → Phosphate transport + 998 AMP + 998 Pyrophosphate + 1996 ADP + 1996 Phosphate (inorganic)  (cytosol)
   Genes: rplA, rplB, rplC, rplD, rplE, rplF, rplI, rplJ, rplK, rplL, rplM, rplN, rplO, rplP, rplQ, rplR, rplS, rplT, rplU, rplV, rplW, rplX, rplY, rpmA, rpmB, rpmC, rpmD, rpmE, rpmF, rpmG, rpmH, rpmI, rpmJ, rpsA, rpsB, rpsC, rpsD, rpsE, rpsF, rpsG, rpsH, rpsI, rpsJ, rpsK, rpsL, rpsM, rpsN, rpsO, rpsP, rpsQ, rpsR, rpsS, rpsT, rpsU_R

152. T_RIBUPR
   1257 amino acid + 3771 ATP → Ribose transport + 1257 AMP + 1257 Pyrophosphate + 2514 ADP + 2514 Phosphate (inorganic)  (cytosol)
   Genes: rplA, rplB, rplC, rplD, rplE, rplF, rplI, rplJ, rplK, rplL, rplM, rplN, rplO, rplP, rplQ, rplR, rplS, rplT, rplU, rplV, rplW, rplX, rplY, rpmA, rpmB, rpmC, rpmD, rpmE, rpmF, rpmG, rpmH, rpmI, rpmJ, rpsA, rpsB, rpsC, rpsD, rpsE, rpsF, rpsG, rpsH, rpsI, rpsJ, rpsK, rpsL, rpsM, rpsN, rpsO, rpsP, rpsQ, rpsR, rpsS, rpsT, rpsU_R

153. T_DCTAR
   428 amino acid + 1284 ATP → Succinate transport + 428 AMP + 428 Pyrophosphate + 856 ADP + 856 Phosphate (inorganic)  (cytosol)
   Genes: rplA, rplB, rplC, rplD, rplE, rplF, rplI, rplJ, rplK, rplL, rplM, rplN, rplO, rplP, rplQ, rplR, rplS, rplT, rplU, rplV, rplW, rplX, rplY, rpmA, rpmB, rpmC, rpmD, rpmE, rpmF, rpmG, rpmH, rpmI, rpmJ, rpsA, rpsB, rpsC, rpsD, rpsE, rpsF, rpsG, rpsH, rpsI, rpsJ, rpsK, rpsL, rpsM, rpsN, rpsO, rpsP, rpsQ, rpsR, rpsS, rpsT, rpsU_R

154. T_DCUAR
   433 amino acid + 1299 ATP → Succinate transport + 433 AMP + 433 Pyrophosphate + 866 ADP + 866 Phosphate (inorganic)  (cytosol)
   Genes: rplA, rplB, rplC, rplD, rplE, rplF, rplI, rplJ, rplK, rplL, rplM, rplN, rplO, rplP, rplQ, rplR, rplS, rplT, rplU, rplV, rplW, rplX, rplY, rpmA, rpmB, rpmC, rpmD, rpmE, rpmF, rpmG, rpmH, rpmI, rpmJ, rpsA, rpsB, rpsC, rpsD, rpsE, rpsF, rpsG, rpsH, rpsI, rpsJ, rpsK, rpsL, rpsM, rpsN, rpsO, rpsP, rpsQ, rpsR, rpsS, rpsT, rpsU_R

155. T_DCUBR
   446 amino acid + 1338 ATP → Succinate transport + 446 AMP + 446 Pyrophosphate + 892 ADP + 892 Phosphate (inorganic)  (cytosol)
   Genes: rplA, rplB, rplC, rplD, rplE, rplF, rplI, rplJ, rplK, rplL, rplM, rplN, rplO, rplP, rplQ, rplR, rplS, rplT, rplU, rplV, rplW, rplX, rplY, rpmA, rpmB, rpmC, rpmD, rpmE, rpmF, rpmG, rpmH, rpmI, rpmJ, rpsA, rpsB, rpsC, rpsD, rpsE, rpsF, rpsG, rpsH, rpsI, rpsJ, rpsK, rpsL, rpsM, rpsN, rpsO, rpsP, rpsQ, rpsR, rpsS, rpsT, rpsU_R

156. T_DCUC
   461 amino acid + 1383 ATP → Succinate efflux + 461 AMP + 461 Pyrophosphate + 922 ADP + 922 Phosphate (inorganic)  (cytosol)
   Genes: rplA, rplB, rplC, rplD, rplE, rplF, rplI, rplJ, rplK, rplL, rplM, rplN, rplO, rplP, rplQ, rplR, rplS, rplT, rplU, rplV, rplW, rplX, rplY, rpmA, rpmB, rpmC, rpmD, rpmE, rpmF, rpmG, rpmH, rpmI, rpmJ, rpsA, rpsB, rpsC, rpsD, rpsE, rpsF, rpsG, rpsH, rpsI, rpsJ, rpsK, rpsL, rpsM, rpsN, rpsO, rpsP, rpsQ, rpsR, rpsS, rpsT, rpsU_R

157. Maintenance
   ATP → ADP + Phosphate (inorganic)  (cytosol)